Purine metabolism in Thermanaerovibrio acidaminovorans DSM 6589
Subsystem of KBase model GCF_000024905.1, a genome-scale metabolic model of Thermanaerovibrio acidaminovorans DSM 6589. It holds 48 reactions and 35 genes.
The model file names no subsystems; reactions are grouped by the subsystem or pathway that their identifiers have in BiGG, VMH, KEGG or MetaCyc, so a group may be only a fragment of its pathway.

1. ATP:AMP phosphotransferase, EC 2.7.4.3
   ATP + AMP + H+ <=> 2 ADP  (cytosol)
   Genes: Taci_1163

2. 1-(5-Phospho-D-ribosyl)-5-amino-4-imidazolecarboxylate carboxy-lyase, EC 4.1.1.21
   H+ + 5'-Phosphoribosyl-4-carboxy-5-aminoimidazole => CO2 + AIR  (cytosol)
   Genes: Taci_0755 or Taci_0755

3. 2-(Formamido)-N1-(5-phosphoribosyl)acetamidine cyclo-ligase (ADP-forming), EC 6.3.3.1
   ATP + 5'-Phosphoribosylformylglycinamidine <=> ADP + Phosphate + H+ + AIR  (cytosol)
   Genes: Taci_0759

4. 2'-Deoxyguanosine 5'-monophosphate phosphohydrolase, EC 3.1.3.5
   H2O + dGMP => Phosphate + Deoxyguanosine  (cytosol)
   Genes: Taci_0441

5. dGTP triphosphohydrolase, EC 3.1.5.1
   H2O + dGTP <=> Deoxyguanosine + Triphosphate  (cytosol)
   Genes: Taci_1057

6. Deoxyguanosine:orthophosphate ribosyltransferase, EC 2.4.2.1, 2.4.2.4
   Phosphate + Deoxyguanosine <=> Guanine + deoxyribose-1-phosphate  (cytosol)
   Genes: Taci_1022

7. guanosine:phosphate alpha-D-ribosyltransferase, EC 2.4.2.1, 2.4.2.15
   Phosphate + Guanosine <=> Guanine + Ribose 1-phosphate  (cytosol)
   Genes: Taci_1022

8. GMP:diphosphate 5-phospho-alpha-D-ribosyltransferase, EC 2.4.2.22, 2.4.2.7, 2.4.2.8
   PRPP + Guanine => PPi + H+ + GMP  (cytosol)
   Genes: Taci_0847 or Taci_0457

9. Guanosine 5'-monophosphate phosphohydrolase, EC 3.1.3.5
   H2O + GMP => Phosphate + Guanosine  (cytosol)
   Genes: Taci_0441

10. Guanosine ribohydrolase, EC 3.2.2.1, 3.2.2.8
   H2O + Guanosine <=> D-Ribose + Guanine  (cytosol)
   Genes: Taci_0564

11. Adenosine ribohydrolase, EC 3.2.2.1, 3.2.2.7, 3.2.2.8
   H2O + Adenosine <=> D-Ribose + Adenine  (cytosol)
   Genes: Taci_0564

12. Xanthosine ribohydrolase, EC 3.2.2.1, 3.2.2.8
   H2O + Xanthosine <=> D-Ribose + XAN  (cytosol)
   Genes: Taci_0564

13. Inosine ribohydrolase, EC 3.2.2.1, 3.2.2.2, 3.2.2.8
   H2O + Inosine <=> D-Ribose + HYXN  (cytosol)
   Genes: Taci_0564

14. IMP:diphosphate phospho-D-ribosyltransferase, EC 2.4.2.8
   PRPP + HYXN => PPi + H+ + IMP  (cytosol)
   Genes: Taci_0847

15. IMP:L-aspartate ligase (GDP-forming), EC 6.3.4.4
   GTP + L-Aspartate + IMP => Phosphate + GDP + 2 H+ + Adenylosuccinate  (cytosol)
   Genes: Taci_0492

16. N6-(1,2-dicarboxyethyl)AMP AMP-lyase (fumarate-forming), EC 4.3.2.2
   Adenylosuccinate <=> AMP + Fumarate  (cytosol)
   Genes: Taci_1014

17. 1-(5'-Phosphoribosyl)-5-amino-4-(N-succinocarboxamide)-imidazole AMP-lyase, EC 4.3.2.2
   SAICAR <=> H+ + Fumarate + AICAR  (cytosol)
   Genes: Taci_1014

18. 10-Formyltetrahydrofolate:5'-phosphoribosyl-5-amino-4-imidazolecarboxamide formyltransferase, EC 2.1.2.3
   10-Formyltetrahydrofolate + AICAR <=> Tetrahydrofolate + FAICAR  (cytosol)
   Genes: Taci_0757

19. 10-Formyltetrahydrofolate:5'-phosphoribosylglycinamide formyltransferase, EC 2.1.2.2
   10-Formyltetrahydrofolate + GAR <=> H+ + Tetrahydrofolate + N-Formyl-GAR  (cytosol)
   Genes: Taci_0758

20. 5'-Phosphoribosylformylglycinamide:L-glutamine amido-ligase (ADP-forming), EC 6.3.5.3
   H2O + ATP + L-Glutamine + N-Formyl-GAR => ADP + Phosphate + L-Glutamate + H+ + 5'-Phosphoribosylformylglycinamidine  (cytosol)
   Genes: Taci_0762 and Taci_0761 and Taci_0763

21. IMP 1,2-hydrolase (decyclizing), EC 2.1.2.3, 3.5.4.10
   H2O + IMP <=> FAICAR  (cytosol)
   Genes: Taci_0757

22. Inosine 5'-monophosphate phosphohydrolase, EC 3.1.3.5, 3.1.3.99
   H2O + IMP => Phosphate + Inosine  (cytosol)
   Genes: Taci_0441

23. inosine:phosphate alpha-D-ribosyltransferase, EC 2.4.2.1, 2.4.2.15
   Phosphate + Inosine <=> HYXN + Ribose 1-phosphate  (cytosol)
   Genes: Taci_1022

24. hypoxanthine:NAD+ oxidoreductase, EC 1.17.1.4
   H2O + NAD + HYXN <=> NADH + H+ + XAN  (cytosol)
   Genes: (Taci_0431 and Taci_0417 and Taci_0192 and Taci_0432) or (Taci_0415 and Taci_0193 and Taci_0433) or (Taci_0431 and Taci_0433 and Taci_0416)

25. xanthine:NAD+ oxidoreductase, EC 1.1.1.204, 1.17.1.4
   H2O + NAD + XAN => NADH + H+ + Urate  (cytosol)
   Genes: Taci_0415 and Taci_0193 and Taci_0431 and Taci_0417 and Taci_0416 and Taci_0433 and Taci_0192 and Taci_0432

26. XMP:pyrophosphate phosphoribosyltransferase, EC 2.4.2.22, 2.4.2.8
   PRPP + XAN => PPi + H+ + XMP  (cytosol)
   Genes: Taci_0847 or Taci_0457

27. Xanthosine-5'-phosphate:L-glutamine amido-ligase (AMP-forming), EC 6.3.5.2
   H2O + ATP + L-Glutamine + XMP => PPi + AMP + L-Glutamate + 3 H+ + GMP  (cytosol)
   Genes: Taci_1228

28. ATP:GMP phosphotransferase, EC 2.7.4.8
   ATP + H+ + GMP <=> ADP + GDP  (cytosol)
   Genes: Taci_0785

29. Xanthosine 5'-phosphate phosphohydrolase, EC 3.1.3.5
   H2O + XMP => Phosphate + Xanthosine  (cytosol)
   Genes: Taci_0441

30. Xanthosine:orthophosphate ribosyltransferase, EC 2.4.2.-, 2.4.2.1
   Phosphate + Xanthosine <=> XAN + Ribose 1-phosphate  (cytosol)
   Genes: Taci_1022

31. Adenosine:phosphate alpha-D-ribosyltransferase, EC 2.4.2.1
   Phosphate + Adenosine <=> Adenine + Ribose 1-phosphate  (cytosol)
   Genes: Taci_1022

32. Adenine aminohydrolase, EC 3.5.4.2
   H2O + H+ + Adenine => NH3 + HYXN  (cytosol)
   Genes: Taci_0428

33. Deoxyinosine:orthophosphate ribosyltransferase, EC 2.4.2.1, 2.4.2.4
   Phosphate + Deoxyinosine <=> HYXN + deoxyribose-1-phosphate  (cytosol)
   Genes: Taci_1022

34. Deoxyadenosine:orthophosphate ribosyltransferase, EC 2.4.2.1
   Phosphate + Deoxyadenosine <=> Adenine + deoxyribose-1-phosphate  (cytosol)
   Genes: Taci_1022

35. IMP:NAD+ oxidoreductase, EC 1.1.1.205
   H2O + NAD + IMP <=> NADH + H+ + XMP  (cytosol)
   Genes: Taci_0999

36. 2'-Deoxyguanosine 5'-triphosphate:oxydized-thioredoxin 2'-oxidoreductase, EC 1.17.4.2
   GTP + trdrd => H2O + dGTP + trdox  (cytosol)
   Genes: Taci_0633

37. rxn04457
   5-Hydroxy-2-oxo-4-ureido-2,5-dihydro-1H-imidazole-5-carboxylate => CO2 + (R)-Allantoin  (cytosol)

38. 5-phosphoribosylamine:diphosphate phospho-alpha-D-ribosyltransferase (glutamate-amidating), EC 2.4.2.14
   H2O + L-Glutamine + PRPP => PPi + L-Glutamate + H+ + 5-Phosphoribosylamine  (cytosol)
   Genes: Taci_0760

39. 5-Phospho-D-ribosylamine:glycine ligase (ADP-forming), EC 6.3.4.13
   ATP + Glycine + 5-Phosphoribosylamine => ADP + Phosphate + H+ + GAR  (cytosol)
   Genes: Taci_0756

40. Adenosine 5'-monophosphate phosphohydrolase, EC 3.1.3.5
   H2O + AMP => Phosphate + Adenosine  (cytosol)
   Genes: Taci_0441

41. ATP:(d)GMP phosphotransferase, EC 2.7.4.12, 2.7.4.8
   ATP + H+ + dGMP <=> ADP + dGDP  (cytosol)
   Genes: Taci_0785

42. 1-(5-Phosphoribosyl)-5-amino-4-carboxyimidazole:L-aspartate ligase (ADP-forming), EC 6.3.2.6
   ATP + L-Aspartate + 5'-Phosphoribosyl-4-carboxy-5-aminoimidazole => ADP + Phosphate + H+ + SAICAR  (cytosol)
   Genes: Taci_0764

43. ADPribose ribophosphohydrolase, EC 3.6.1.-, 3.6.1.13, 3.6.1.21
   H2O + ADPribose => AMP + 2 H+ + ribose-5-phosphate  (cytosol)
   Genes: Taci_1024

44. ATP:GTP 3'-diphosphotransferase, EC 2.7.6.5
   ATP + GTP <=> AMP + 2 H+ + Guanosine 5'-triphosphate,3'-diphosphate  (cytosol)
   Genes: Taci_1213

45. ATP:dAMP phosphotransferase, EC 2.7.4.11, 2.7.4.3
   ATP + H+ + dAMP <=> ADP + dADP  (cytosol)
   Genes: Taci_1163

46. 2'-Deoxyadenosine 5'-monophosphate phosphohydrolase, EC 3.1.3.5
   H2O + dAMP => Phosphate + Deoxyadenosine  (cytosol)
   Genes: Taci_0441

47. ATP:carbamate phosphotransferase, EC 2.7.2.2
   ATP + CO2 + NH3 <=> ADP + 2 H+ + Carbamoylphosphate  (cytosol)
   Genes: Taci_0269

48. 2'-Deoxyadenosine 5'-triphosphate:oxydized-thioredoxin 2'-oxidoreductase, EC 1.17.4.2
   ATP + trdrd => H2O + dATP + trdox  (cytosol)
   Genes: Taci_0633